Mycobacterium_tuberculosis_H37Rv_SEED_model (yw595/SEED): Exchange and demand reactions
Organism: Mycobacterium tuberculosis H37Rv
63 reactions.

Boundary reactions, extracellular, both ways: Mg_Mg; ala-L-Thr-L; L-Serine; Urea; Citrate; Thiamin; H+; met-L-ala-L; H2S2O3; Zn2+; Arsenite; Gly-Leu; Co2+; Gly-Gln; L-Proline; Ca2+; Ala-Leu; H2O; O2; ala-L-glu-L; Glycine; Cu2+; Cd2+; gly-asp-L; Gly-Cys; Fumarate; Molybdate; gly-pro-L; CO2; Hg2+; D-Serine; Sulfate; Succinate; D-Alanine; L-alanylglycine; Arsenate; K+; Gly-Phe; Ala-His; Glycerol-3-phosphate; Spermidine; BET; Fe(III)dicitrate; Ornithine; Cl-; ala-L-asp-L; Phosphate; Gly-Tyr; Nitrite; gly-glu-L; NH3; L-Malate; gly-asn-L; fe3; Fe2+; Nitrate; Pb; Mn2+; Cys-Gly; Ni2+; Ala-Gln; Gly-Met.
Boundary reactions, cytosol, both ways: Biomass.